# Sulfur cycle - Paenibacillus pabuli
KEGG pathway ppab01320
Organism: Paenibacillus pabuli (Prokaryotes > Bacteria > Bacilli > Paenibacillus)
Genes are placed on KEGG's reference pathway by orthology. The organism may not use every step.
Class: Pathway map

Assimilatory sulfate reduction, sulfate => H2S (module M00176, complete in this genome)
(1) Sulfate => Adenylyl sulfate. ATP + Sulfate <=> Diphosphate + Adenylyl sulfate (R00529, EC 2.7.7.4). Catalysed by bifunctional enzyme CysN/CysC: KET34_04230; sulfate adenylyltransferase subunit 2: cysD (KET34_04225).
(2) Adenylyl sulfate => 3'-Phosphoadenylyl sulfate. ATP + Adenylyl sulfate <=> ADP + 3'-Phosphoadenylyl sulfate (R00509, EC 2.7.1.25). Catalysed by adenylylsulfate kinase: cysC (KET34_10215); bifunctional enzyme CysN/CysC: KET34_04230.
(3) 3'-Phosphoadenylyl sulfate => Sulfite. Thioredoxin + 3'-Phosphoadenylyl sulfate <=> Thioredoxin disulfide + Sulfite + Adenosine 3',5'-bisphosphate (R02021, EC 1.8.4.8). Catalysed by phosphoadenosine phosphosulfate reductase: KET34_30510.
(4) Sulfite => Hydrogen sulfide. Hydrogen sulfide + 3 NADP+ + 3 H2O <=> Sulfite + 3 NADPH + 3 H+ (R00858, EC 1.8.1.2). Catalysed by sulfite reductase (NADPH) flavoprotein alpha-component: KET34_14780; sulfite reductase (NADPH) hemoprotein beta-component: cysI (KET34_14785).

Further reactions
Hydrogen sulfide => L-Cysteine. O-Acetyl-L-serine + Hydrogen sulfide <=> L-Cysteine + Acetate (R00897, EC 2.5.1.47). Catalysed by cysteine synthase: cysK (KET34_00335), cysK (KET34_13565), cysK (KET34_23205).

Other genes on the map
KET34_04030: DoxX family protein [K16937; EC 1.8.5.2]

Modules complete in this genome
Cysteine biosynthesis, serine => cysteine (M00021)
Assimilatory sulfate reduction, sulfate => H2S (M00176)
